One subsystem of Path2Models BMID000000141233, a genome-scale metabolic model of Azobacteroides pseudotrichonymphae genomovar. CFP2: 22 reactions and 22 genes.
The model assigns no subsystems; reactions are grouped by the KEGG pathway of their KEGG reaction, so a group may be only a fragment of its pathway. Arrows are two-way because the pipeline did not curate directions.

reaction | equation | compartment | EC | gene rule | PMID
10-Formyltetrahydrofolate:L-methionyl-tRNA N-formyltransferase | (6S)-5,6,7,8-tetrahydrofolate + N-formylmethionyl-tRNA(fMet) ⇌ 10-formyltetrahydrofolate(2-) + Met-tRNA(Met) | intracellular | 2.1.2.9 | CFPG_160 | -
L-Methionine:tRNAMet ligase (AMP-forming) | H(+) + diphosphate(3-) + AMP + Met-tRNA(Met) ⇌ ATP + L-methionine zwitterion + tRNA(Met) | intracellular | 6.1.1.10 | CFPG_100 | -
L-glutamate:tRNA(Glu) ligase (AMP-forming) | ATP + L-glutamate + tRNA(Glu) ⇌ diphosphate(3-) + AMP + L-glutamyl-tRNA(Glu) | intracellular | 6.1.1.17, 6.1.1.24 | CFPG_165 | -
L-Isoleucine:tRNA(Ile) ligase (AMP-forming) | H(+) + diphosphate(3-) + AMP + L-isoleucyl-tRNA(Ile) ⇌ L-isoleucine zwitterion + ATP + tRNA(Ile) | intracellular | 6.1.1.5 | CFPG_245 | -
L-Asparagine:tRNA(Asn) ligase (AMP-forming) | H(+) + diphosphate(3-) + AMP + Asn-tRNA(Asn) ⇌ L-asparagine zwitterion + ATP + tRNA(Asn) | intracellular | 6.1.1.22 | CFPG_570 | -
L-Histidine:tRNA(His) ligase (AMP-forming) | H(+) + diphosphate(3-) + AMP + L-histidyl-tRNA(His) ⇌ L-histidine zwitterion + ATP + tRNA(His) | intracellular | 6.1.1.21 | CFPG_732 | -
L-Phenylalanine:tRNA(Ala) ligase (AMP-forming) | H(+) + diphosphate(3-) + AMP + L-phenylalanyl-tRNA(Phe) ⇌ ATP + tRNA(Phe) + L-phenylalanine | intracellular | 6.1.1.20 | CFPG_047 or CFPG_580 | -
L-Arginine:tRNA(Arg) ligase (AMP-forming) | 2 H(+) + diphosphate(3-) + AMP + Arg-tRNA(Arg) ⇌ ATP + L-argininium(1+) + tRNA(Arg) | intracellular | 6.1.1.19 | CFPG_002 | -
L-Glutamine:tRNA(Gln) ligase (AMP-forming) | H(+) + diphosphate(3-) + AMP + Gln-tRNA(Gln) ⇌ ATP + L-glutamine zwitterion + tRNA(Gln) | intracellular | 6.1.1.18 | CFPG_340 | -
L-Cysteine:tRNA(Cys) ligase (AMP-forming) | H(+) + ATP + L-cysteine zwitterion + tRNA(Cys) ⇌ diphosphate(3-) + AMP + L-cysteinyl-tRNA(Cys) | intracellular | 6.1.1.16 | CFPG_300 | -
glycine:tRNA(Gly) ligase (AMP-forming) | H(+) + diphosphate(3-) + AMP + glycyl-tRNA(Gly) ⇌ glycine + ATP + tRNA(Gly) | intracellular | 6.1.1.14 | CFPG_157 | -
L-Aspartate:tRNA(Asp) ligase (AMP-forming) | ATP + L-aspartate(1-) + tRNA(Asp) ⇌ diphosphate(3-) + AMP + L-aspartyl-tRNA(Asn) | intracellular | 6.1.1.12, 6.1.1.23 | CFPG_758 | -
L-Serine:tRNA(Ser) ligase (AMP-forming) | H(+) + diphosphate(3-) + AMP + L-seryl-tRNA(Ser) ⇌ ATP + L-serine + tRNA(Ser) | intracellular | 6.1.1.11 | CFPG_538 | -
L-serine:tRNASec ligase (AMP-forming) | H(+) + ATP + L-serine + tRNA(Sec) ⇌ diphosphate(3-) + AMP + L-seryl-tRNA(Sec) | intracellular | 6.1.1.11 | CFPG_538 | -
L-Valine:tRNAVal ligase (AMP-forming) | H(+) + diphosphate(3-) + AMP + L-valyl-tRNA(Val) ⇌ L-valine zwitterion + ATP + tRNA(Val) | intracellular | 6.1.1.9 | CFPG_334 | -
L-Alanine:tRNA(Ala) ligase (AMP-forming) | H(+) + diphosphate(3-) + AMP + Ala-tRNA(Ala) ⇌ ATP + L-alanine zwitterion + tRNA(Ala) | intracellular | 6.1.1.7 | CFPG_517 | -
L-Lysine:tRNALys ligase (AMP-forming) | H(+) + ATP + L-lysinium(1+) + MNXM95609 ⇌ diphosphate(3-) + AMP + L-lysyl-tRNA(Lys) | intracellular | 6.1.1.6 | CFPG_626 | -
L-Leucine:tRNA(Leu) ligase (AMP-forming) | H(+) + diphosphate(3-) + AMP + Leu-tRNA(Leu) ⇌ L-leucine zwitterion + ATP + tRNA(Leu) | intracellular | 6.1.1.4 | CFPG_633 | -
L-Threonine:tRNA(Thr) ligase (AMP-forming) | H(+) + diphosphate(3-) + AMP + L-threonyl-tRNA(Thr) ⇌ L-threonine zwitterion + ATP + tRNA(Thr) | intracellular | 6.1.1.3 | CFPG_104 | -
L-Tryptophan -tRNA(Trp) ligase (AMP-forming) | H(+) + diphosphate(3-) + AMP + L-tryptophyl-tRNA(Trp) ⇌ ATP + tRNA(Trp) + L-tryptophan zwitterion | intracellular | 6.1.1.2 | CFPG_234 | -
L-Tyrosine:tRNA(Tyr) ligase (AMP-forming) | H(+) + diphosphate(3-) + AMP + L-tyrosyl-tRNA(Tyr) ⇌ ATP + L-tyrosine zwitterion + tRNA(Tyr) | intracellular | 6.1.1.1 | CFPG_424 | -
L-proline:tRNA(Pro) ligase (AMP-forming) | H(+) + diphosphate(3-) + AMP + L-prolyl-tRNA(Pro) ⇌ L-proline + ATP + tRNA(Pro) | intracellular | 6.1.1.15 | CFPG_101 | -

Genes: CFPG_160, CFPG_165, CFPG_245, CFPG_570, CFPG_732, CFPG_047, CFPG_580, CFPG_002, CFPG_340, CFPG_300, CFPG_157, CFPG_758, CFPG_538, CFPG_100, CFPG_334, CFPG_517, CFPG_626, CFPG_633, CFPG_104, CFPG_234, CFPG_424, CFPG_101

Subsystem: Aminoacyl-tRNA biosynthesis